Pyruvate metabolism I: anaplerotic reactions, PEP in Vibrio cholerae O1 biovar El Tor str. N16961
Subsystem of Vibrio_cholerae_O1_biovar_eltor_str._N16961_SEED_model (yw595/SEED), a genome-scale metabolic model of Vibrio cholerae O1 biovar El Tor str. N16961. It holds 6 reactions and 13 genes.

reaction | equation | compartment | EC | gene rule | PMID
rxn00162: Oxaloacetate carboxy-lyase | Oxaloacetate + H+ → CO2 + Pyruvate | cytosol | 4.1.1.3 | (peg.541 and peg.542) or (peg.543) or (peg.782 and peg.783) or (peg.784) | -
rxn00148: ATP:pyruvate O2-phosphotransferase | ATP + Pyruvate ⇌ ADP + Phosphoenolpyruvate | cytosol | 2.7.1.40 | (peg.1983) or (peg.3436) or (peg.480) | -
rxn00147: ATP:pyruvate,water phosphotransferase | H2O + ATP + Pyruvate → Phosphate + AMP + Phosphoenolpyruvate + H+ | cytosol | 2.7.9.2 | peg.4047 | -
rxn00159: (S)-Malate:NADP+ oxidoreductase(oxaloacetate-decarboxylating) | NAD + L-Malate → NADH + CO2 + Pyruvate | cytosol | 1.1.1.39 | peg.1174 | -
rxn00161: (S)-Malate:NADP+ oxidoreductase(oxaloacetate-decarboxylating) | NADP + L-Malate → NADPH + CO2 + Pyruvate | cytosol | 1.1.1.39 | peg.2650 | -
rxn00247: ATP:oxaloacetate carboxy-lyase (transphosphorylating) | ATP + Oxaloacetate + H+ → ADP + CO2 + Phosphoenolpyruvate | cytosol | 4.1.1.49 | peg.2705 | -